One subsystem of Path2Models BMID000000141311, a genome-scale metabolic model of Treponema pallidum subsp. pallidum (strain SS14): 12 reactions and 5 genes.
The model assigns no subsystems; reactions are grouped by the KEGG pathway of their KEGG reaction, so a group may be only a fragment of its pathway. Arrows are two-way because the pipeline did not curate directions.

- H(+) + D-mannopyranose 6-phosphate(2-) + ADP <-> D-mannopyranose + ATP in the intracellular. ATP:D-mannose 6-phosphotransferase (EC 2.7.1.1, 2.7.1.7), encoded by TPASS_0505.
- 2 H(+) + D-mannopyranose 6-phosphate(2-) + Protein histidine <-> D-mannopyranose + Protein N(pi)-phospho-L-histidine in the intracellular. Protein-N(pai)-phosphohistidine:sugar N(pai)-phosphotransferase (EC 2.7.1.69), encoded by TPASS_0505.
- UDP-N-acetyl-alpha-D-glucosamine(2-) + phosphoenolpyruvate <-> UDP-N-acetyl-3-O-(1-carboxylatovinyl)-alpha-D-glucosamine + phosphate in the intracellular. Phosphoenolpyruvate:UDP-N-acetyl-D-glucosamine 1-carboxyvinyl-transferase (EC 2.5.1.7), encoded by TPASS_0029.
- H(+) + NADH(2-) + UDP-N-acetyl-3-O-(1-carboxylatovinyl)-alpha-D-glucosamine <-> UDP-N-acetyl-alpha-D-muramate + NAD(+) in the intracellular. UDP-N-acetylmuramate:NADP+ oxidoreductase (EC 1.1.1.158), encoded by TPASS_0090.
- H(+) + UDP-N-acetyl-3-O-(1-carboxylatovinyl)-alpha-D-glucosamine + NADPH <-> NADP(+) + UDP-N-acetyl-alpha-D-muramate in the intracellular. UDP-N-acetylmuramate:NADP+ oxidoreductase (EC 1.1.1.158), encoded by TPASS_0090.
- beta-D-fructofuranose 6-phosphate(2-) <-> alpha-D-glucose 6-phosphate(2-) in the intracellular. alpha-D-Glucose 6-phosphate ketol-isomerase (EC 5.3.1.9), encoded by TPASS_0475.
- H(+) + alpha-D-glucose 6-phosphate(2-) + ADP <-> ATP + alpha-D-glucose in the intracellular. ATP:alpha-D-glucose 6-phosphotransferase (EC 2.7.1.1, 2.7.1.2), encoded by TPASS_0505.
- an oligophosphate + alpha-D-glucose <-> an oligophosphate + alpha-D-glucose 6-phosphate(2-) in the intracellular. Polyphosphate:D-glucose 6-phosphotransferase (EC 2.7.1.63), encoded by TPASS_0505.
- H(+) + ADP + beta-D-fructofuranose 6-phosphate(2-) <-> beta-D-fructofuranose + ATP in the intracellular. ATP:D-fructose 6-phosphotransferase (EC 2.7.1.1, 2.7.1.4), encoded by TPASS_0505.
- L-glutamine zwitterion + beta-D-fructofuranose 6-phosphate(2-) <-> 2-ammonio-2-deoxy-D-glucopyranose 6-phosphate(1-) + L-glutamate in the intracellular. L-glutamine:D-fructose-6-phosphate isomerase (deaminating) (EC 2.6.1.16), encoded by TPASS_0861.
- H(+) + 2-ammonio-2-deoxy-D-glucopyranose 6-phosphate(1-) + ADP <-> ATP + 2-ammonio-2-deoxy-D-glucopyranose in the intracellular. ATP:D-glucosamine 6-phosphotransferase (EC 2.7.1.1, 2.7.1.59, 2.7.1.8), encoded by TPASS_0505.
- H2O + 2-ammonio-2-deoxy-D-glucopyranose 6-phosphate(1-) <-> NH4(+) + beta-D-fructofuranose 6-phosphate(2-) in the intracellular. D-glucosamine-6-phosphate aminohydrolase (ketol isomerizing) (EC 3.5.99.6), encoded by TPASS_0861.

Subsystem: Amino sugar and nucleotide sugar metabolism